One subsystem of Andres (Talon-Jost/SynCom), a genome-scale metabolic model of an organism or community that the file does not name: 13 reactions and 1 gene.

1. Adenosine aminohydrolase, EC 3.5.4.4
   H2O + H+ + Adenosine → NH3 + Inosine  (cytosol)
   Genes: gnl_DSMZ_unitig_0_quiver_consensus_6061072_6060356

2. inosine:phosphate alpha-D-ribosyltransferase, EC 2.4.2.1
   Phosphate + Inosine ⇌ Ribose 1-phosphate + HYXN  (cytosol)
   Genes: gnl_DSMZ_unitig_0_quiver_consensus_6061072_6060356

3. Deoxyinosine:orthophosphate ribosyltransferase, EC 2.4.2.1
   Phosphate + Deoxyinosine ⇌ HYXN + deoxyribose-1-phosphate  (cytosol)
   Genes: gnl_DSMZ_unitig_0_quiver_consensus_6061072_6060356

4. Deoxyguanosine:orthophosphate ribosyltransferase, EC 2.4.2.1
   Phosphate + Deoxyguanosine ⇌ Guanine + deoxyribose-1-phosphate  (cytosol)
   Genes: gnl_DSMZ_unitig_0_quiver_consensus_6061072_6060356

5. guanosine:phosphate alpha-D-ribosyltransferase, EC 2.4.2.1
   Phosphate + Guanosine ⇌ Ribose 1-phosphate + Guanine  (cytosol)
   Genes: gnl_DSMZ_unitig_0_quiver_consensus_6061072_6060356

6. Adenosine:phosphate alpha-D-ribosyltransferase, EC 2.4.2.1
   Phosphate + Adenosine ⇌ Adenine + Ribose 1-phosphate  (cytosol)
   Genes: gnl_DSMZ_unitig_0_quiver_consensus_6061072_6060356

7. Deoxyadenosine:orthophosphate ribosyltransferase, EC 2.4.2.1
   Phosphate + Deoxyadenosine ⇌ Adenine + deoxyribose-1-phosphate  (cytosol)
   Genes: gnl_DSMZ_unitig_0_quiver_consensus_6061072_6060356

8. deoxyuridine:orthophosphate 2-deoxy-D-ribosyltransferase, EC 2.4.2.1
   Phosphate + Deoxyuridine ⇌ Uracil + deoxyribose-1-phosphate  (cytosol)
   Genes: gnl_DSMZ_unitig_0_quiver_consensus_6061072_6060356

9. purine-nucleoside:phosphate ribosyltransferase, EC 2.4.2.1
   Phosphate + Nebularine ⇌ Ribose 1-phosphate + Purine  (cytosol)
   Genes: gnl_DSMZ_unitig_0_quiver_consensus_6061072_6060356

10. N-Ribosylnicotinamide:orthophosphate ribosyltransferase, EC 2.4.2.1
   Phosphate + N-Ribosylnicotinamide → H+ + Ribose 1-phosphate + Nicotinamide  (cytosol)
   Genes: gnl_DSMZ_unitig_0_quiver_consensus_6061072_6060356

11. Nicotinate D-ribonucleoside:orthophosphate ribosyltransferase, EC 2.4.2.1
   Phosphate + Nicotinate D-ribonucleoside → H+ + Ribose 1-phosphate + Niacin  (cytosol)
   Genes: gnl_DSMZ_unitig_0_quiver_consensus_6061072_6060356

12. Xanthosine:orthophosphate ribosyltransferase, EC 2.4.2.1
   Phosphate + Xanthosine → Ribose 1-phosphate + XAN  (cytosol)
   Genes: gnl_DSMZ_unitig_0_quiver_consensus_6061072_6060356

13. Deoxyadenosine aminohydrolase, EC 3.5.4.4
   H2O + H+ + Deoxyadenosine → NH3 + Deoxyinosine  (cytosol)
   Genes: gnl_DSMZ_unitig_0_quiver_consensus_6061072_6060356

Subsystem: purine deoxyribonucleosides degradation I